Histidine metabolism in an organism or community that the file does not name
Subsystem of NAW_salarecon (opencobra/COBRA.tutorials), a genome-scale metabolic model of an organism or community that the file does not name. It holds 6 reactions and 24 genes.
The model file names no subsystems; reactions are grouped by the subsystem or pathway that their identifiers have in BiGG, VMH, KEGG or MetaCyc, so a group may be only a fragment of its pathway.

reaction | equation | compartment | EC | gene rule | PMID
Histidase r | L-Histidine => Ammonium + Urocanate | cytosol | 4.3.1.3 | G_106561681 or G_106576224 or G_106609334 | -
Urocanase | H2O + Urocanate => 4-Imidazolone-5-propanoate | cytosol | 4.2.1.49 | G_106565608 or G_106583200 | -
Imidazolonepropionase | H2O + 4-Imidazolone-5-propanoate => H+ + N-Formimidoyl-L-glutamate | cytosol | 3.5.2.7 | G_106576292 or G_106609451 | -
Formimidoyltransferase cyclodeaminase | H+ + N-Formimidoyl-L-glutamate + 5,6,7,8-Tetrahydrofolate => L-Glutamate + 5-Formiminotetrahydrofolate | cytosol | 2.1.2.5, 4.3.1.4 | G_100306782 or G_106575213 | -
Phosphoribosylpyrophosphate synthetase | ATP + Alpha-D-Ribose 5-phosphate <=> H+ + AMP + 5-Phospho-alpha-D-ribose 1-diphosphate | cytosol | 2.7.6.1 | G_100195336 or G_100196487 or G_106567858 or G_106574406 or G_106604323 or G_106612209 or G_106593728 or G_100196874 or G_106588225 or G_106606986 or G_106593658 or G_106601403 | -
Histidine decarboxylase | H+ + L-Histidine => CO2 + Histamine extracellular | cytosol | 4.1.1.22, 4.1.1.28 | G_106587893 or G_106594739 or G_106595316 | -

Genes: G_106576292, G_106609451, G_100306782, G_106575213, G_106561681, G_106576224, G_106609334, G_100195336, G_100196487, G_106567858, G_106574406, G_106604323, G_106612209, G_106593728, G_100196874, G_106588225, G_106606986, G_106593658, G_106601403, G_106565608, G_106583200, G_106587893, G_106594739, G_106595316